A KEGG organism pathway
Organism: Trematomus bernacchii (emerald rockcod) (Eukaryotes > Animals > Fishes > other Teleostei)
Genes are placed on KEGG's reference pathway by orthology. The organism may not use every step.

Reaction sequence 1
Step 1: Glycerone phosphate <=> D-Glyceraldehyde 3-phosphate. D-Glyceraldehyde 3-phosphate <=> Glycerone phosphate (R01015, EC 5.3.1.1). Catalysed by triosephosphate isomerase (TIM): 117477625, tpi1b (117494797).
Step 2: D-Glyceraldehyde 3-phosphate <=> 3-Phospho-D-glyceroyl phosphate. D-Glyceraldehyde 3-phosphate + Orthophosphate + NAD+ <=> 3-Phospho-D-glyceroyl phosphate + NADH + H+ (R01061, EC 1.2.1.12). Catalysed by glyceraldehyde 3-phosphate dehydrogenase (phosphorylating): 117478301, gapdh (117494749).
Step 3: 3-Phospho-D-glyceroyl phosphate <=> 3-Phospho-D-glycerate. ATP + 3-Phospho-D-glycerate <=> ADP + 3-Phospho-D-glyceroyl phosphate (R01512, EC 2.7.2.3). Catalysed by phosphoglycerate kinase: pgk1 (117490665).
Step 4: 3-Phospho-D-glycerate <=> 2-Phospho-D-glycerate. 2-Phospho-D-glycerate <=> 3-Phospho-D-glycerate (R01518, EC 5.4.2.11). Catalysed by 2,3-bisphosphoglycerate-dependent phosphoglycerate mutase: pgam1b (117474595), pgam2 (117476379), 117499872.
Step 5: 2-Phospho-D-glycerate <=> Phosphoenolpyruvate. 2-Phospho-D-glycerate <=> Phosphoenolpyruvate + H2O (R00658, EC 4.2.1.11). Catalysed by enolase 1/2/3: eno2 (117477535), 117479507, eno1b (117489340), eno1a (117494107), 117494800; enolase 4: eno4 (117492021).
Step 6: Phosphoenolpyruvate => Pyruvate. ATP + Pyruvate <=> ADP + Phosphoenolpyruvate (R00200, EC 2.7.1.40). Catalysed by pyruvate kinase: pklr (117480171), pkma (117482635), pkmb (117491893).

Reaction sequence 2
Step 1: Ammonia => Carbamoyl phosphate. 2 ATP + Ammonia + CO2 + H2O <=> 2 ADP + Orthophosphate + Carbamoyl phosphate (R00149, EC 6.3.4.16). Catalysed by carbamoyl-phosphate synthase (ammonia): cps1 (117485740).
Step 2: Carbamoyl phosphate + L-Ornithine => L-Citrulline. Carbamoyl phosphate + L-Ornithine <=> Orthophosphate + L-Citrulline (R01398, EC 2.1.3.3). Catalysed by ornithine carbamoyltransferase: otc (117481326).
Step 3: L-Citrulline + L-Aspartate => N-(L-Arginino)succinate. ATP + L-Citrulline + L-Aspartate <=> AMP + Diphosphate + N-(L-Arginino)succinate (R01954, EC 6.3.4.5). Catalysed by argininosuccinate synthase: ass1 (117476693).
Step 4: N-(L-Arginino)succinate => L-Arginine + Fumarate. N-(L-Arginino)succinate <=> Fumarate + L-Arginine (R01086, EC 4.3.2.1). Catalysed by argininosuccinate lyase: asl (117490210).
Step 5: L-Arginine => L-Ornithine + Urea. L-Arginine + H2O <=> L-Ornithine + Urea (R00551, EC 3.5.3.1). Catalysed by arginase: arg2 (117493754).

Reaction sequence 3
Step 1: D-Fructose 6-phosphate + D-Glyceraldehyde 3-phosphate <=> D-Erythrose 4-phosphate + D-Xylulose 5-phosphate (R01067, EC 2.2.1.1). Catalysed by transketolase: 117489417, tktb (117494051), 117494358.
Step 2: D-Erythrose 4-phosphate + D-Fructose 6-phosphate <=> Sedoheptulose 7-phosphate + D-Glyceraldehyde 3-phosphate. Sedoheptulose 7-phosphate + D-Glyceraldehyde 3-phosphate <=> D-Erythrose 4-phosphate + D-Fructose 6-phosphate (R08575, EC 2.2.1.2). Catalysed by transaldolase: taldo1 (117471549).
Step 3: Sedoheptulose 7-phosphate + D-Glyceraldehyde 3-phosphate <=> D-Ribose 5-phosphate + D-Xylulose 5-phosphate (R01641, EC 2.2.1.1). Catalysed by transketolase: 117489417, tktb, 117494358.
Step 4: D-Xylulose 5-phosphate <=> D-Ribulose 5-phosphate. D-Ribulose 5-phosphate <=> D-Xylulose 5-phosphate (R01529, EC 5.1.3.1). Catalysed by ribulose-phosphate 3-epimerase: rpe (117481152).
Step 5: D-Ribulose 5-phosphate <=> D-Ribose 5-phosphate. D-Ribose 5-phosphate <=> D-Ribulose 5-phosphate (R01056, EC 5.3.1.6). Catalysed by ribose 5-phosphate isomerase A: rpia (117469781).

Reaction sequence 4
Step 1: Oxaloacetate + Acetyl-CoA => Citrate. Citrate + CoA <=> Acetyl-CoA + H2O + Oxaloacetate (R00351, EC 2.3.3.1). Catalysed by citrate synthase: cs (117487516).
Step 2: Citrate => Isocitrate. Citrate <=> cis-Aconitate + H2O (R01325, EC 4.2.1.3). Catalysed by aconitate hydratase: aco1 (117482684), aco2 (117492513). Then: Isocitrate <=> cis-Aconitate + H2O (R01900, EC 4.2.1.3). Catalysed by aconitate hydratase: aco1, aco2. Alternatively: Citrate <=> Isocitrate (R01324, EC 4.2.1.3). Catalysed by aconitate hydratase: aco1, aco2.
Step 3: Isocitrate => 2-Oxoglutarate. Isocitrate + NADP+ <=> Oxalosuccinate + NADPH + H+ (R01899, EC 1.1.1.42). Catalysed by isocitrate dehydrogenase: idh2 (117491405), idh1 (117495764). Then: Oxalosuccinate <=> 2-Oxoglutarate + CO2 (R00268, EC 1.1.1.42). Catalysed by isocitrate dehydrogenase: idh2, idh1. Alternatively: Isocitrate + NADP+ <=> 2-Oxoglutarate + CO2 + NADPH + H+ (R00267, EC 1.1.1.42). Catalysed by isocitrate dehydrogenase: idh2, idh1. Alternatively: Isocitrate + NAD+ <=> 2-Oxoglutarate + CO2 + NADH + H+ (R00709, EC 1.1.1.41). Catalysed by isocitrate dehydrogenase (NAD+): idh3b (117475560), 117483481, idh3a (117491285), idh3g (117494449), 117498922.

Reaction sequence 5
Step 1: 3-Phospho-D-glycerate <=> 3-Phosphonooxypyruvate. 3-Phospho-D-glycerate + NAD+ <=> 3-Phosphonooxypyruvate + NADH + H+ (R01513, EC 1.1.1.95). Catalysed by D-3-phosphoglycerate dehydrogenase / 2-oxoglutarate reductase: phgdh (117481091).
Step 2: 3-Phosphonooxypyruvate <=> O-Phospho-L-serine. O-Phospho-L-serine + 2-Oxoglutarate <=> 3-Phosphonooxypyruvate + L-Glutamate (R04173, EC 2.6.1.52). Catalysed by phosphoserine aminotransferase: psat1 (117473152).
Step 3: O-Phospho-L-serine => L-Serine. O-Phospho-L-serine + H2O <=> L-Serine + Orthophosphate (R00582, EC 3.1.3.3). Catalysed by phosphoserine phosphatase: psph (117470367).

Reaction sequence 6
Step 1: L-Glutamate => L-Glutamyl 5-phosphate. ATP + L-Glutamate <=> ADP + L-Glutamyl 5-phosphate (R00239, EC 2.7.2.11). Catalysed by delta-1-pyrroline-5-carboxylate synthetase: aldh18a1 (117473867), 117499547.
Step 2: L-Glutamyl 5-phosphate => L-Glutamate 5-semialdehyde. L-Glutamate 5-semialdehyde + Orthophosphate + NADP+ <=> L-Glutamyl 5-phosphate + NADPH + H+ (R03313, EC 1.2.1.41). Catalysed by delta-1-pyrroline-5-carboxylate synthetase: aldh18a1, 117499547.
Step 3: L-Glutamate 5-semialdehyde => (S)-1-Pyrroline-5-carboxylate. L-Glutamate 5-semialdehyde <=> (S)-1-Pyrroline-5-carboxylate + H2O (R03314). Non-enzymatic.
Step 4: (S)-1-Pyrroline-5-carboxylate => L-Proline. L-Proline + NADP+ <=> (S)-1-Pyrroline-5-carboxylate + NADPH + H+ (R01251, EC 1.5.1.2). Catalysed by pyrroline-5-carboxylate reductase: pycr1b (117474802), pycr1a (117493557), pycr3 (117495629).

Reaction sequence 7
Step 1: L-Serine + L-Homocysteine => L-Cystathionine. L-Serine + L-Homocysteine <=> L-Cystathionine + H2O (R01290, EC 4.2.1.22). Catalysed by cystathionine beta-synthase: cbsb (117481463), cbsa (117499123).
Step 2: L-Cystathionine => L-Cysteine. L-Cystathionine + H2O <=> L-Cysteine + Ammonia + 2-Oxobutanoate (R01001, EC 4.4.1.1). Catalysed by cystathionine gamma-lyase: cth (117495763).

Further reactions
  3-Methyl-2-oxobutanoic acid <=> L-Valine. L-Valine + 2-Oxoglutarate <=> 3-Methyl-2-oxobutanoic acid + L-Glutamate (R01214, EC 2.6.1.42). Catalysed by branched-chain amino acid aminotransferase: bcat2 (117493270).
  (S)-3-Methyl-2-oxopentanoic acid <=> L-Isoleucine. L-Isoleucine + 2-Oxoglutarate <=> (S)-3-Methyl-2-oxopentanoic acid + L-Glutamate (R02199, EC 2.6.1.42). Catalysed by branched-chain amino acid aminotransferase: bcat2.
  L-Homocysteine => L-Methionine. 5-Methyltetrahydrofolate + L-Homocysteine <=> Tetrahydrofolate + L-Methionine (R00946, EC 2.1.1.13). Catalysed by 5-methyltetrahydrofolate--homocysteine methyltransferase: mtr (117474127).
  L-Glutamate => N-Acetyl-L-glutamate. Acetyl-CoA + L-Glutamate <=> CoA + N-Acetyl-L-glutamate (R00259, EC 2.3.1.1). Catalysed by N-acetylglutamate synthase: nags (117499362).
  L-Threonine => 2-Oxobutanoate. L-Threonine <=> 2-Oxobutanoate + Ammonia (R00996, EC 4.3.1.19). Catalysed by threonine dehydratase: 117476236; L-serine/L-threonine ammonia-lyase: 117472968, 117486639.
  L-Methionine => S-Adenosyl-L-methionine. Orthophosphate + Diphosphate + S-Adenosyl-L-methionine <=> ATP + L-Methionine + H2O (R00177, EC 2.5.1.6). Catalysed by S-adenosylmethionine synthetase: 117474113, mat2aa (117476630), mat2al (117476802), mat2ab (117496828), mat1a (117499659).
  N-Acetylornithine => L-Ornithine. N-Acetylornithine + H2O <=> Acetate + L-Ornithine (R00669, EC 3.5.1.14). Catalysed by aminoacylase: 117489886.
  D-Fructose 6-phosphate <=> D-Fructose 1,6-bisphosphate. ATP + D-Fructose 6-phosphate <=> ADP + D-Fructose 1,6-bisphosphate (R00756, EC 2.7.1.11). Catalysed by 6-phosphofructokinase 1: 117483753, pfkpa (117484018), pfkla (117485743), pfkmb (117489634), 117494044.
  D-Fructose 1,6-bisphosphate <=> D-Glyceraldehyde 3-phosphate. D-Fructose 1,6-bisphosphate <=> Glycerone phosphate + D-Glyceraldehyde 3-phosphate (R01068, EC 4.1.2.13). Catalysed by fructose-bisphosphate aldolase, class I: aldoca (117468726), aldoab (117473347), aldob (117485511), aldocb (117490282).
  Phenylpyruvate => L-Phenylalanine. L-Phenylalanine + 2-Oxoglutarate <=> Phenylpyruvate + L-Glutamate (R00694, EC 2.6.1.1). Catalysed by aspartate aminotransferase, cytoplasmic: 117482080, got1l1 (117496886), got1 (117499511); aspartate aminotransferase, mitochondrial: got2b (117471494).
  3-(4-Hydroxyphenyl)pyruvate => L-Tyrosine. L-Tyrosine + 2-Oxoglutarate <=> 3-(4-Hydroxyphenyl)pyruvate + L-Glutamate (R00734, EC 2.6.1.1). Catalysed by aspartate aminotransferase, cytoplasmic: 117482080, got1l1, got1; aspartate aminotransferase, mitochondrial: got2b.
  D-Ribose 5-phosphate => 5-Phospho-alpha-D-ribose 1-diphosphate. ATP + D-Ribose 5-phosphate <=> AMP + 5-Phospho-alpha-D-ribose 1-diphosphate (R01049, EC 2.7.6.1). Catalysed by ribose-phosphate pyrophosphokinase: prps1b (117475120), 117499141.
  L-Histidinol phosphate => L-Histidinol. L-Histidinol phosphate + H2O <=> L-Histidinol + Orthophosphate (R03013, EC 3.1.3.15). Catalysed by histidinol-phosphatase: 117481358.
  Pyruvate => Oxaloacetate. ATP + Pyruvate + HCO3- <=> ADP + Orthophosphate + Oxaloacetate (R00344, EC 6.4.1.1). Catalysed by pyruvate carboxylase: pcxb (117487853).
  L-Aspartate <=> Oxaloacetate. L-Aspartate + 2-Oxoglutarate <=> Oxaloacetate + L-Glutamate (R00355, EC 2.6.1.1). Catalysed by aspartate aminotransferase, cytoplasmic: 117482080, got1l1, got1; aspartate aminotransferase, mitochondrial: got2b.
  L-Aspartate => L-Asparagine. ATP + L-Aspartate + L-Glutamine + H2O <=> AMP + Diphosphate + L-Asparagine + L-Glutamate (R00578, EC 6.3.5.4). Catalysed by asparagine synthase (glutamine-hydrolysing): asns (117482814).
  L-Glutamate => L-Glutamine. ATP + L-Glutamate + Ammonia <=> ADP + Orthophosphate + L-Glutamine (R00253, EC 6.3.1.2). Catalysed by glutamine synthetase: 117479007, glula (117488674), glulb (117490996).
  L-Threonine <=> Glycine. L-Threonine <=> Glycine + Acetaldehyde (R00751, EC 4.1.2.48). Catalysed by threonine aldolase: tha1 (117473382).
  Glycine <=> L-Serine. 5,10-Methylenetetrahydrofolate + Glycine + H2O <=> Tetrahydrofolate + L-Serine (R00945, EC 2.1.2.1). Catalysed by glycine hydroxymethyltransferase: shmt2 (117489484), shmt1 (117493589), 117494388.
  L-Serine => Pyruvate. L-Serine <=> Pyruvate + Ammonia (R00220, EC 4.3.1.17, 4.3.1.19). Catalysed by threonine dehydratase: 117476236; L-serine/L-threonine ammonia-lyase: 117472968, 117486639.
  2-Oxoglutarate <=> L-Glutamate. L-Alanine + 2-Oxoglutarate <=> Pyruvate + L-Glutamate (R00258, EC 2.6.1.2). Catalysed by alanine transaminase: gpt2 (117479888), si:ch211-217a12.1 (117484015), gpt2l (117488287), 117488297, 117495136, 117495246, 117495247.
  (S)-1-Pyrroline-5-carboxylate => L-Proline. L-Proline + NAD+ <=> (S)-1-Pyrroline-5-carboxylate + NADH + H+ (R01248, EC 1.5.1.2). Catalysed by pyrroline-5-carboxylate reductase: pycr1b, pycr1a, pycr3.
  L-Phenylalanine => L-Tyrosine. Tetrahydrobiopterin + L-Phenylalanine + Oxygen <=> Dihydrobiopterin + L-Tyrosine + H2O (R01795, EC 1.14.16.1). Catalysed by phenylalanine-4-hydroxylase: pah (117485069).
  L-Leucine <=> 4-Methyl-2-oxopentanoate. L-Leucine + 2-Oxoglutarate <=> 4-Methyl-2-oxopentanoate + L-Glutamate (R01090, EC 2.6.1.42). Catalysed by branched-chain amino acid aminotransferase: bcat2.

This pathway is Biosynthesis of amino acids - Trematomus bernacchii (emerald rockcod).
KEGG pathway tben01230
Class: Pathway map

This map presents a modular architecture of the biosynthesis pathways of twenty amino acids, which may be viewed as consisting of the core part and its extensions. The core part is the KEGG module for conversion of three-carbon compounds from glyceraldehyde-3P to pyruvate, together with the pathways around serine and glycine. This KEGG module is the most conserved one in the KEGG MODULE database and is found in almost all the completely sequenced genomes. The extensions are the pathways containing the reaction modules RM001, RM033, RM032, and RM002 for biosynthesis of branched-chain amino acids (left) and basic amino acids (bottom), and the pathways for biosynthesis of histidine and aromatic amino acids (top right). It is interesting to note that the so-called essential amino acids that cannot be synthesized in human and other organisms generally appear in these extensions. Furthermore, the bottom extension of basic amino acids appears to be most divergent containing multiple pathways for lysine biosynthesis and multiple gene sets for arginine biosynthesis.

Modules complete in this genome
  Serine biosynthesis, glycerate-3P => serine (M00020)
  Urea cycle (M00029)
  Cysteine biosynthesis, homocysteine + serine => cysteine (M00338)
  Citrate cycle, first carbon oxidation, oxaloacetate => 2-oxoglutarate (M00010)
  Glycolysis, core module involving three-carbon compounds (M00002)
  PRPP biosynthesis, ribose-5P => PRPP (M00005)
  Pentose phosphate pathway, non-oxidative phase, fructose-6P => ribose-5P (M00007)
  Proline biosynthesis, glutamate => proline (M00015)
  Arginine biosynthesis, ornithine => arginine (M00844)
